One subsystem of reduced_model_S19 (LewisLabUCSD/iCHO3K), a genome-scale metabolic model of an organism or community that the file does not name: 943 reactions and 187 genes (part 1 of 6).

1. Transport of 11-Deoxycortisol, Extracellular
   atp c10h12n5o13p3 [cytosol] + h2o [cytosol] + 11-deoxycortisol [cytosol] => proton [cytosol] + phosphate [cytosol] + adp c10h12n5o10p2 [cytosol] + 11-deoxycortisol [extracellular space]
   Genes: Abcb1

2. Transport of 11-Deoxycorticosterone, Extracellular
   atp c10h12n5o13p3 [cytosol] + h2o [cytosol] + 11-deoxycorticosterone [cytosol] => proton [cytosol] + phosphate [cytosol] + adp c10h12n5o10p2 [cytosol] + 11-deoxycorticosterone [extracellular space]
   Genes: Abcb1

3. Transport of 12-Hydroperoxyeicosa-5, 8, 10, 14-Tetraenoate, by FATP
   atp c10h12n5o13p3 [cytosol] + h2o [cytosol] + 12(S)-HPETE [cytosol] => proton [cytosol] + phosphate [cytosol] + adp c10h12n5o10p2 [cytosol] + 12(S)-HPETE [extracellular space]
   Genes: Slc27a1 or Slc27a4

4. Transport of 17Alpha-Hydroxypregnenolone, Extracellular
   atp c10h12n5o13p3 [cytosol] + h2o [cytosol] + 17alpha-hydroxypregnenolone [cytosol] => proton [cytosol] + phosphate [cytosol] + adp c10h12n5o10p2 [cytosol] + 17alpha-hydroxypregnenolone [extracellular space]
   Genes: Abcb1

5. Transport of 17Alpha-Hydroxyprogesterone, Extracellular
   atp c10h12n5o13p3 [cytosol] + h2o [cytosol] + 17alpha-hydroxyprogesterone [cytosol] => proton [cytosol] + phosphate [cytosol] + adp c10h12n5o10p2 [cytosol] + 17alpha-hydroxyprogesterone [extracellular space]
   Genes: Abcb1

6. Transport As Vitamin D
   1-alpha,25-dihydroxyvitamin d3 [extracellular space] => 1-alpha,25-dihydroxyvitamin d3 [cytosol]
   Genes: Scarb1 or Cd36 or Npc1l1

7. N1-Methylnicotinamide transport
   atp c10h12n5o13p3 [cytosol] + h2o [cytosol] + 1 methylnicotinamide c7h9n2o [cytosol] => proton [cytosol] + phosphate [cytosol] + adp c10h12n5o10p2 [cytosol] + 1 methylnicotinamide c7h9n2o [extracellular space]
   Genes: Abcb1

8. 2-Hydroxyphenylacetate Proton Symport, Cytosol
   proton [cytosol] + 2-hydroxyphenylacetate [cytosol] <=> proton [extracellular space] + 2-hydroxyphenylacetate [extracellular space]
   Genes: Slc16a7 or Slc16a1 or Slc16a3 or Slc16a8 or Slc16a14

9. 3,4-Dihydroxyphenylethyleneglycol transport (diffusion)
   3,4-dihydroxyphenylethyleneglycol [cytosol] <=> 3,4-dihydroxyphenylethyleneglycol [extracellular space]

10. 3MLDA extracellular transport via diffusion
   3-methylimidazoleacetic acid [cytosol] <=> 3-methylimidazoleacetic acid [extracellular space]

11. xenobiotic transport
   4hdebrisoquine c [extracellular space] <=> 4hdebrisoquine c [cytosol]

12. exit of hydroxy-proline across the basolateral surface of enterocytes
   trans 4 hydroxy l proline c5h9no3 [cytosol] + sodium [extracellular space] <=> sodium [cytosol] + trans 4 hydroxy l proline c5h9no3 [extracellular space]
   Genes: Slc1a4

13. 4-methylpentanal transport
   4-methylpentanal [cytosol] <=> 4-methylpentanal [extracellular space]

14. xenobiotic transport
   4mtolbutamide c [extracellular space] <=> 4mtolbutamide c [cytosol]

15. 5-formyltetrahydrofolate transport via anion exchange
   5-formyltetrahydrofolate [extracellular space] + hydroxide ion ho [cytosol] <=> 5-formyltetrahydrofolate [cytosol] + hydroxide ion ho [extracellular space]
   Genes: Slc19a1

16. 5-methyltetrahydrofolate transport via anion exchange
   hydroxide ion ho [cytosol] + 5-methyltetrahydrofolate [extracellular space] <=> 5-methyltetrahydrofolate [cytosol] + hydroxide ion ho [extracellular space]
   Genes: Slc19a1

17. folate transport via anion exchange
   hydroxide ion ho [cytosol] + folate [extracellular space] <=> hydroxide ion ho [extracellular space] + folate [cytosol]
   Genes: Slc19a1

18. Folate Transport by ABCa11
   atp c10h12n5o13p3 [cytosol] + h2o [cytosol] + folate [cytosol] => proton [cytosol] + phosphate [cytosol] + adp c10h12n5o10p2 [cytosol] + folate [extracellular space]
   Genes: Abcc1 or Abcc2 or Abcb4 or Abcc4 or Abcc5 or Abcg2

19. Folate facilitated diffusion
   folate [extracellular space] => folate [cytosol]
   Genes: Folr1

20. tetrahydrofolate transport via anion exchange
   hydroxide ion ho [cytosol] + 5,6,7,8-tetrahydrofolate [extracellular space] <=> 5,6,7,8-tetrahydrofolate [cytosol] + hydroxide ion ho [extracellular space]
   Genes: Slc19a1

21. Transport of 7-Ketolithocholate, Active Transport
   atp c10h12n5o13p3 [cytosol] + h2o [cytosol] + 7-ketolithocholate [cytosol] => proton [cytosol] + phosphate [cytosol] + adp c10h12n5o10p2 [cytosol] + 7-ketolithocholate [extracellular space]
   Genes: Abcb11 or Abcc3 or Abcc2

22. 4-aminobutyrate reversible transport in via proton symport
   proton [extracellular space] + 4-aminobutanoate [extracellular space] <=> proton [cytosol] + 4-aminobutanoate [cytosol]
   Genes: LOC100765800 or LOC100766093

23. acetyl-coa transport
   acetyl-coa [cytosol] <=> acetyl-coa [Golgi apparatus]
   Genes: Slc33a1

24. acetone transport via proton symport
   proton [extracellular space] + Acetone [extracellular space] <=> proton [cytosol] + Acetone [cytosol]
   Genes: Slc16a1 or Slc16a3 or Slc16a7

25. adenine reversible transport, cytosol
   adenine [extracellular space] <=> adenine [cytosol]
   Genes: Slc29a2 or LOC100754792

26. adenosine facilated transport in cytosol
   adenosine [extracellular space] <=> adenosine [cytosol]
   Genes: Slc29a2 or LOC100754792

27. 1-Alkyl 2-Acylglycerol 3-Phosphocholine Transport
   atp c10h12n5o13p3 [cytosol] + h2o [cytosol] + 1-alkyl 2-lysoglycerol 3-phosphocholine [cytosol] => proton [cytosol] + phosphate [cytosol] + adp c10h12n5o10p2 [cytosol] + 1-alkyl 2-lysoglycerol 3-phosphocholine [extracellular space]
   Genes: Abcb4 or Abca1 or Atp8b1 or Atp8b2 or Atp10a

28. aldosterone transport
   aldstrn c [cytosol] <=> aldstrn c [extracellular space]
   Genes: Abcb1

29. Transport of 5Alpha-Androstane-3, 17-Dione, Extracellular
   atp c10h12n5o13p3 [cytosol] + h2o [cytosol] + 5alpha-androstane-3,17-dione [cytosol] => proton [cytosol] + phosphate [cytosol] + adp c10h12n5o10p2 [cytosol] + 5alpha-androstane-3,17-dione [extracellular space]
   Genes: Abcb1

30. Transport of Androst-4-Ene-3, 17-Dione, Extracellular
   atp c10h12n5o13p3 [cytosol] + h2o [cytosol] + androst-4-ene-3,17-dione [cytosol] => proton [cytosol] + phosphate [cytosol] + adp c10h12n5o10p2 [cytosol] + androst-4-ene-3,17-dione [extracellular space]
   Genes: Abcb1

31. glucuronidated compound transport
   atp c10h12n5o13p3 [cytosol] + h2o [cytosol] + androsterone glucuronide [cytosol] => proton [cytosol] + phosphate [cytosol] + adp c10h12n5o10p2 [cytosol] + androsterone glucuronide [extracellular space]
   Genes: Abcc1 or Abcc2 or Abcc3

32. xenobiotic transport
   antipyrene c [extracellular space] <=> antipyrene c [cytosol]

33. Aquacob(III)alamin uptake
   aquacob(iii)alamin [extracellular space] => aquacob(iii)alamin [cytosol]
   Genes: Mtrr

34. L-arabinoase extracellular transport
   l-arabinose [extracellular space] <=> l-arabinose [cytosol]
   Genes: Slc2a1

35. L-ascorbate transport via proton symport (1:2 ascb/na ratio)
   l-ascorbate [extracellular space] + 2 sodium [extracellular space] <=> l-ascorbate [cytosol] + 2 sodium [cytosol]
   Genes: Slc23a1 or Slc23a2 or LOC100762656

36. B-alanine secretion via secretory vesicle (ATP driven)
   atp c10h12n5o13p3 [cytosol] + h2o [cytosol] + 3 beta-alanine [cytosol] => proton [cytosol] + phosphate [cytosol] + adp c10h12n5o10p2 [cytosol] + 3 beta-alanine [extracellular space]
   Genes: Slc32a1

37. BiGGEx09
   hyaluronan [extracellular space] => hyaluronan [cytosol]

38. bilirubin beta-diglucuronide transport MDR
   atp c10h12n5o13p3 [cytosol] + h2o [cytosol] + bilirubin beta-diglucuronide [cytosol] => proton [cytosol] + phosphate [cytosol] + adp c10h12n5o10p2 [cytosol] + bilirubin beta-diglucuronide [extracellular space]
   Genes: Abcc1 or Abcc2 or Abcc3

39. Biotin reversible transport via proton symport
   proton [extracellular space] + biotin [extracellular space] <=> proton [cytosol] + biotin [cytosol]
   Genes: Slc16a1

40. Biotin transport via sodium symport
   atp c10h12n5o13p3 [cytosol] + h2o [cytosol] + 2 sodium [extracellular space] + biotin [extracellular space] => proton [cytosol] + phosphate [cytosol] + adp c10h12n5o10p2 [cytosol] + 2 sodium [cytosol] + biotin [cytosol]
   Genes: Slc5a6

41. beta-Tocopherol (Vit. E) transport
   beta-tocopherol [extracellular space] => beta-tocopherol [cytosol]
   Genes: Abca1 or Scarb1 or Ldlr

42. Transport of 5Alpha-Pregnane-3, 20-Dione, Extracellular
   atp c10h12n5o13p3 [cytosol] + h2o [cytosol] + 5alpha-pregnane-3,20-dione [cytosol] => proton [cytosol] + phosphate [cytosol] + adp c10h12n5o10p2 [cytosol] + 5alpha-pregnane-3,20-dione [extracellular space]
   Genes: Abcb1

43. Transport of Lithocholate, Active Transport
   atp c10h12n5o13p3 [cytosol] + h2o [cytosol] + lithocholate [cytosol] => proton [cytosol] + phosphate [cytosol] + adp c10h12n5o10p2 [cytosol] + lithocholate [extracellular space]
   Genes: Abcb11 or Abcc3 or Abcc2

44. Transport of Lithocholate, Sodium Symport
   sodium [cytosol] + lithocholate [cytosol] <=> sodium [extracellular space] + lithocholate [extracellular space]
   Genes: Slc10a1 or Slc10a2

45. Transport of Deoxycholate
   atp c10h12n5o13p3 [cytosol] + h2o [cytosol] + deoxycholate [cytosol] => proton [cytosol] + phosphate [cytosol] + adp c10h12n5o10p2 [cytosol] + deoxycholate [extracellular space]
   Genes: Abcb11 or Abcc3 or Abcc2

46. Transport of 2-Methoxyestrone, Extracellular
   atp c10h12n5o13p3 [cytosol] + h2o [cytosol] + 2-methoxyestrone [cytosol] => proton [cytosol] + phosphate [cytosol] + adp c10h12n5o10p2 [cytosol] + 2-methoxyestrone [extracellular space]
   Genes: Abcb1

47. Transport of 2-Hydroxyestradiol-17Beta, Extracellular
   atp c10h12n5o13p3 [cytosol] + h2o [cytosol] + 2-hydroxyestradiol-17beta [cytosol] => proton [cytosol] + phosphate [cytosol] + adp c10h12n5o10p2 [cytosol] + 2-hydroxyestradiol-17beta [extracellular space]
   Genes: Abcb1

48. Transport of 2-Methoxyestradiol-17Beta, Extracellular
   atp c10h12n5o13p3 [cytosol] + h2o [cytosol] + 2-methoxyestradiol-17beta [cytosol] => proton [cytosol] + phosphate [cytosol] + adp c10h12n5o10p2 [cytosol] + 2-methoxyestradiol-17beta [extracellular space]
   Genes: Abcb1

49. Transport of Taurodeoxycholate
   atp c10h12n5o13p3 [cytosol] + h2o [cytosol] + taurodeoxycholate [cytosol] => proton [cytosol] + phosphate [cytosol] + adp c10h12n5o10p2 [cytosol] + taurodeoxycholate [extracellular space]
   Genes: Abcb11 or Abcc3 or Abcc2

50. Glucuronidated bile acid excretion (CA-24G)
   atp c10h12n5o13p3 [cytosol] + h2o [cytosol] + cholic acid-24glucuronide, ca-24g [cytosol] => proton [cytosol] + phosphate [cytosol] + adp c10h12n5o10p2 [cytosol] + cholic acid-24glucuronide, ca-24g [extracellular space]
   Genes: Abcc3 or Abcc3 or Abcc3 or Abcc2 or Abcg2

51. cAMP transport (ATP-dependent)
   atp c10h12n5o13p3 [cytosol] + h2o [cytosol] + camp c10h11n5o6p [cytosol] => proton [cytosol] + phosphate [cytosol] + adp c10h12n5o10p2 [cytosol] + camp c10h11n5o6p [extracellular space]
   Genes: Abcc4 or Abcc5

52. Glucuronidated bile acid excretion (CDCA-24G)
   atp c10h12n5o13p3 [cytosol] + h2o [cytosol] + chenodeoxycholic acid-24glucuronide, cdca-24g [cytosol] => proton [cytosol] + phosphate [cytosol] + adp c10h12n5o10p2 [cytosol] + chenodeoxycholic acid-24glucuronide, cdca-24g [extracellular space]
   Genes: Abcc3 or Abcb11 or Abcc2 or Abcg2

53. Glucuronidated bile acid excretion (CDCA-3G)
   atp c10h12n5o13p3 [cytosol] + h2o [cytosol] + chenodeoxycholic acid-3glucuronide, cdca-3g [cytosol] => proton [cytosol] + phosphate [cytosol] + adp c10h12n5o10p2 [cytosol] + chenodeoxycholic acid-3glucuronide, cdca-3g [extracellular space]
   Genes: Abcc3 or Abcb11 or Abcc2 or Abcg2

54. Transport of 17Alpha-Hydroxypregnenolone Sulfate, Extracellular
   atp c10h12n5o13p3 [cytosol] + h2o [cytosol] + 17alpha-hydroxypregnenolone sulfate [cytosol] => proton [cytosol] + phosphate [cytosol] + adp c10h12n5o10p2 [cytosol] + 17alpha-hydroxypregnenolone sulfate [extracellular space]
   Genes: Abcb1

55. Transport (ATP-Dependent) into Extracellular Space
   atp c10h12n5o13p3 [cytosol] + h2o [cytosol] + 11-Dehydro-thromboxane B2 [cytosol] => proton [cytosol] + phosphate [cytosol] + adp c10h12n5o10p2 [cytosol] + 11-Dehydro-thromboxane B2 [extracellular space]
   Genes: Abcc4 or Abcc1

56. Transport of 5Alpha-Androstane-3Alpha, 17Beta-Diol, Extracellular
   atp c10h12n5o13p3 [cytosol] + h2o [cytosol] + 5alpha-androstane-3alpha,17beta-diol [cytosol] => proton [cytosol] + phosphate [cytosol] + adp c10h12n5o10p2 [cytosol] + 5alpha-androstane-3alpha,17beta-diol [extracellular space]
   Genes: Abcb1

57. Transport of Allopregnanolone, Extracellular
   atp c10h12n5o13p3 [cytosol] + h2o [cytosol] + allopregnanolone [cytosol] => proton [cytosol] + phosphate [cytosol] + adp c10h12n5o10p2 [cytosol] + allopregnanolone [extracellular space]
   Genes: Abcb1

58. Transport of 11-Cis-Eicosenoate, Active
   atp c10h12n5o13p3 [cytosol] + h2o [cytosol] + 11-cis-eicosenoate [extracellular space] => proton [cytosol] + phosphate [cytosol] + adp c10h12n5o10p2 [cytosol] + 11-cis-eicosenoate [cytosol]
   Genes: Slc27a1 or Slc27a2 or Slc27a3 or Slc27a4 or Slc27a5 or Slc27a6

59. HMR 0292
   11-cis-eicosenoate [extracellular space] <=> 11-cis-eicosenoate [cytosol]
   Genes: Slc27a6 or Fabp3 or Slc27a1 or Cd36 or Slc27a3 or LOC100754451 or Fabp1 or Fabp7 or Fabp5 or Slc27a4 or Fabp6 or Fabp4 or Fabp12 or Fabp9

60. Transport by Ent1/Ent2 into Extracellular Space
   7,8-dihydrobiopterin [extracellular space] <=> 7,8-dihydrobiopterin [cytosol]
   Genes: Slc29a2 or LOC100754792

61. Transport of 5-S-Glutathionyl-Dopamine
   atp c10h12n5o13p3 [cytosol] + h2o [cytosol] + 5-s-glutathionyl-dopamine [cytosol] => proton [cytosol] + phosphate [cytosol] + adp c10h12n5o10p2 [cytosol] + 5-s-glutathionyl-dopamine [extracellular space]
   Genes: Ralbp1 or Abcc1

62. Transport of 5-S-Glutathionyl-L-Dopa
   atp c10h12n5o13p3 [cytosol] + h2o [cytosol] + 5-s-glutathionyl-l-dopa [cytosol] => proton [cytosol] + phosphate [cytosol] + adp c10h12n5o10p2 [cytosol] + 5-s-glutathionyl-l-dopa [extracellular space]
   Genes: Ralbp1 or Abcc1

63. Transport of 21-Hydroxyallopregnanolone, Extracellular
   atp c10h12n5o13p3 [cytosol] + h2o [cytosol] + 21-hydroxyallopregnanolone [cytosol] => proton [cytosol] + phosphate [cytosol] + adp c10h12n5o10p2 [cytosol] + 21-hydroxyallopregnanolone [extracellular space]
   Genes: Abcb1

64. Transport (ATP-Dependent) into Extracellular Space
   atp c10h12n5o13p3 [cytosol] + h2o [cytosol] + 5-hepe; 5-hydroxyeicosapentaenoate [cytosol] => proton [cytosol] + phosphate [cytosol] + adp c10h12n5o10p2 [cytosol] + (+-)-5-hydroxy-6e,8z,11z,14z,17z-eicosapentaenoic acid [extracellular space]
   Genes: Abcc4 or Abcc1

65. Transport (ATP-Dependent) into Extracellular Space
   atp c10h12n5o13p3 [cytosol] + h2o [cytosol] + 18r-hepe [cytosol] => proton [cytosol] + phosphate [cytosol] + adp c10h12n5o10p2 [cytosol] + 18r-hydroxy-5z,8z,11z,14z,16e-eicosapentaenoic acid [extracellular space]
   Genes: Abcc4 or Abcc1

66. Transport (ATP-Dependent) into Extracellular Space
   atp c10h12n5o13p3 [cytosol] + h2o [cytosol] + 5,15-dihete [cytosol] => proton [cytosol] + phosphate [cytosol] + adp c10h12n5o10p2 [cytosol] + 5,15-dihete [extracellular space]
   Genes: Abcc4 or Abcc1

67. cGMP transport (ATP-dependent)
   atp c10h12n5o13p3 [cytosol] + h2o [cytosol] + 3',5'-cyclic gmp [cytosol] => proton [cytosol] + phosphate [cytosol] + adp c10h12n5o10p2 [cytosol] + 3',5'-cyclic gmp [extracellular space]
   Genes: Abcc4 or Abcc5

68. ABC bile acid transporter
   atp c10h12n5o13p3 [cytosol] + h2o [cytosol] + cholate c [cytosol] => proton [cytosol] + phosphate [cytosol] + adp c10h12n5o10p2 [cytosol] + cholate c [extracellular space]
   Genes: Abcc3 or Abcb11

69. hydrolysis of cholesterol ester by cholesterol esterase, EC 3.1.1.13
   h2o + cholesterol ester => proton + chsterol c + rtotal c  (extracellular space)
   Genes: Lipa

70. Choline uniport
   proton [cytosol] + choline c5h14no [extracellular space] <=> proton [extracellular space] + choline c5h14no [cytosol]
   Genes: Slc22a2 or Slc44a2

71. citrate transport via sodium symport
   4 sodium [extracellular space] + citrate [extracellular space] <=> citrate [cytosol] + 4 sodium [cytosol]
   Genes: Slc13a5

72. Transport of q10
   ubiquinone-10 [extracellular space] <=> ubiquinone-10 [cytosol]

73. CO transporter via diffusion
   carbon monoxide [cytosol] <=> carbon monoxide [extracellular space]

74. xenobiotic transport
   coumarin; 2h-1-benzopyran-2-one [extracellular space] <=> coumarin; 2h-1-benzopyran-2-one [cytosol]
   Genes: Slco3a1

75. chondroitin sulfate A transport, golgi to extracellular
   chondroitin sulfate a (galnac4s-glca) proteoglycan [Golgi apparatus] => chondroitin sulfate a (galnac4s-glca) proteoglycan [extracellular space]

76. chondroitin sulfate B transport, golgi to extracellular
   chondroitin sulfate b / dermatan sulfate (idoa2s-galnac4s) proteoglycan [Golgi apparatus] => chondroitin sulfate b / dermatan sulfate (idoa2s-galnac4s) proteoglycan [extracellular space]

77. chondroitin sulfate C transport, golgi to extracellular
   chondroitin sulfate c (galnac6s-glca) proteoglycan [Golgi apparatus] => chondroitin sulfate c (galnac6s-glca) proteoglycan [extracellular space]

78. chondroitin sulfate D transport, golgi to extracellular
   chondroitin sulfate d (glcnac6s-glca2s) proteoglycan [Golgi apparatus] => chondroitin sulfate d (glcnac6s-glca2s) proteoglycan [extracellular space]

79. chondroitin sulfate E transport, golgi to extracellular
   chondroitin sulfate e (galnac4,6dis-glca) proteoglycan [Golgi apparatus] => chondroitin sulfate e (galnac4,6dis-glca) proteoglycan [extracellular space]

80. Cyanide transport via diffusion (extracellular to cytosol)
   hydrogen cyanide [extracellular space] <=> hydrogen cyanide [cytosol]

81. cytidine facilated transport in cytosol
   cytidine [extracellular space] <=> cytidine [cytosol]
   Genes: Slc29a2 or LOC100754792

82. deoxyadenosine transport via diffusion
   deoxyadenosine [extracellular space] <=> deoxyadenosine [cytosol]
   Genes: Slc29a2

83. Glucuronidated bile acid excretion (DCA-24g)
   atp c10h12n5o13p3 [cytosol] + h2o [cytosol] + deoxycholic acid-24glucuronide, cda-24g [cytosol] => proton [cytosol] + phosphate [cytosol] + adp c10h12n5o10p2 [cytosol] + deoxycholic acid-24glucuronide, cda-24g [extracellular space]
   Genes: Abcc3 or Abcb11 or Abcc2 or Abcg2

84. Glucuronidated bile acid excretion (DCA-3G)
   atp c10h12n5o13p3 [cytosol] + h2o [cytosol] + deoxycholic acid-3glucuronide, cda-3g [cytosol] => proton [cytosol] + phosphate [cytosol] + adp c10h12n5o10p2 [cytosol] + deoxycholic acid-3glucuronide, cda-3g [extracellular space]
   Genes: Abcc3 or Abcb11 or Abcc2 or Abcg2

85. debrisoquine uniport
   debrisoquine c [extracellular space] <=> debrisoquine c [cytosol]
   Genes: Slc22a2

86. dehydroascorbate transport (uniport)
   dehydroascorbate [extracellular space] <=> dehydroascorbate [cytosol]
   Genes: LOC100770570 or Slc2a1

87. Transport of 3Alpha, 7Alpha-Dihydroxy-5Beta-Cholestanate, Active Transport
   atp c10h12n5o13p3 [cytosol] + h2o [cytosol] + 3alpha,7alpha-dihydroxy-5beta-cholestanate [cytosol] => proton [cytosol] + phosphate [cytosol] + adp c10h12n5o10p2 [cytosol] + 3alpha,7alpha-dihydroxy-5beta-cholestanate [extracellular space]
   Genes: Abcc3 or Abcb11

88. Extracellular Transport of Digalactosylceramidesulfate, Active Transport
   atp c10h12n5o13p3 [cytosol] + h2o [cytosol] + digalactosylceramidesulfate [cytosol] => proton [cytosol] + phosphate [cytosol] + adp c10h12n5o10p2 [cytosol] + digalactosylceramidesulfate [extracellular space]
   Genes: Abcb1 or Abcc1

89. deoxyinosine transport via diffusion
   deoxyinosine [extracellular space] <=> deoxyinosine [cytosol]
   Genes: Slc29a2

90. xenobiotic transport
   dmantipyrine c [extracellular space] <=> dmantipyrine c [cytosol]

91. D-lactate transport via proton symport
   proton [extracellular space] + (r)-lactate [extracellular space] <=> proton [cytosol] + (r)-lactate [cytosol]
   Genes: Slc16a7 or Slc16a8 or Slc16a1 or Slc16a3

92. 2,6 dimethylheptanoyl carnitine transport
   2,6 dimethylheptanoyl carnitine [cytosol] <=> 2,6 dimethylheptanoyl carnitine [extracellular space]

93. Transport of 16Alpha-Hydroxydehydroepiandrosterone, Extracellular
   atp c10h12n5o13p3 [cytosol] + h2o [cytosol] + 16alpha-hydroxydehydroepiandrosterone [cytosol] => proton [cytosol] + phosphate [cytosol] + adp c10h12n5o10p2 [cytosol] + 16alpha-hydroxydehydroepiandrosterone [extracellular space]
   Genes: Abcb1

94. xenobiotic transport
   hydroxylated ebastine [extracellular space] <=> hydroxylated ebastine [cytosol]
   Genes: Abcb1

95. xenobiotic transport
   ebastine c [extracellular space] <=> ebastine c [cytosol]
   Genes: Abcb1

96. EDRxns036
   (5z,9e,14z)-(8xi,11r,12s)-11,12-epoxy-8-hydroxyicosa-5,9,14-trienoate [cytosol] <=> (5z,9e,14z)-(8xi,11r,12s)-11,12-epoxy-8-hydroxyicosa-5,9,14-trienoate [extracellular space]
   Genes: Slc27a1

97. ABC transporter
   atp c10h12n5o13p3 [cytosol] + h2o [cytosol] + estrone 3-glucosiduronic acid [cytosol] => proton [cytosol] + phosphate [cytosol] + adp c10h12n5o10p2 [cytosol] + estrone 3-glucosiduronic acid [extracellular space]
   Genes: Abcc3

98. ethanol reversible transport
   ethanol [extracellular space] <=> ethanol [cytosol]

99. fatty acid electroneutral transport
   sodium [cytosol] + octadecanoate (n-c18:0) [cytosol] <=> sodium [extracellular space] + octadecanoate (n-c18:0) [extracellular space]
   Genes: Slc27a3 or Slc27a4 or Slc27a1 or Slc27a2 or Slc27a5 or Slc27a6

100. uptake of food iron by DMT1 transporter
   proton [extracellular space] + iron (fe2+) [extracellular space] => proton [cytosol] + iron (fe2+) [cytosol]
   Genes: Slc11a2

101. transport of ferrous iron into blood
   iron (fe3+) [cytosol] => iron (fe3+) [extracellular space]
   Genes: Slc40a1

102. FMNALKPle
   h2o + fmn c17h19n4o9p => phosphate + riboflavin c17h20n4o6  (extracellular space)
   Genes: Acp1 or LOC100751774

103. riboflavin transport (ATP dependent)
   atp c10h12n5o13p3 [cytosol] + h2o [cytosol] + riboflavin c17h20n4o6 [extracellular space] => proton [cytosol] + phosphate [cytosol] + adp c10h12n5o10p2 [cytosol] + riboflavin c17h20n4o6 [cytosol]
   Genes: Slc52a3

104. riboflavin transport inout via proton symport
   proton [extracellular space] + riboflavin c17h20n4o6 [extracellular space] => proton [cytosol] + riboflavin c17h20n4o6 [cytosol]
   Genes: Slc52a2 or Slc52a3

105. blood group intracellular transport
   (gal)4 (glc)1 (glcnac)3 (lfuc)3 (cer)1 (13 - 14) [extracellular space] <=> (gal)4 (glc)1 (glcnac)3 (lfuc)3 (cer)1 (13 - 14) [cytosol]

106. galacglcgalgbside hs transport
   gal-glcnac-gal globoside [cytosol] <=> gal-glcnac-gal globoside [extracellular space]

107. blood group intracellular transport
   (gal)4 (glc)1 (glcnac)2 (lfuc)1 (cer)1 (14) [extracellular space] <=> (gal)4 (glc)1 (glcnac)2 (lfuc)1 (cer)1 (14) [cytosol]

108. Transport of Galactitol
   galactitol [cytosol] <=> galactitol [extracellular space]

109. glucosamine transport (uniport)
   d-glucosamine [extracellular space] <=> d-glucosamine [cytosol]
   Genes: Slc2a1 or Slc2a2 or Slc2a4

110. glucose transport in via proton symport, cytosolic
   proton [extracellular space] + d-glucose [extracellular space] <=> proton [cytosol] + d-glucose [cytosol]
   Genes: LOC100750542

111. Betaine transport (sodium symport) (1:1)
   sodium [extracellular space] + glycine betaine [extracellular space] <=> glycine betaine [cytosol] + sodium [cytosol]
   Genes: LOC100755796

112. L-glycerate export
   (s)-glycerate [cytosol] => (s)-glycerate [extracellular space]

113. guanosine facilated transport in cytosol
   guanosine [extracellular space] <=> guanosine [cytosol]
   Genes: Slc29a2 or LOC100754792

114. Guanine transport
   guanine [extracellular space] <=> guanine [cytosol]
   Genes: Slc29a2 or LOC100754792

115. Glucuronidated bile acid excretion (HCA-24G)
   atp c10h12n5o13p3 [cytosol] + h2o [cytosol] + hyocholic acid-24glucuronide, hca-24g [cytosol] => proton [cytosol] + phosphate [cytosol] + adp c10h12n5o10p2 [cytosol] + hyocholic acid-24glucuronide, hca-24g [extracellular space]
   Genes: Abcc3 or Abcb11 or Abcc2 or Abcg2

116. Glucuronidated bile acid excretion (HCA-6G)
   atp c10h12n5o13p3 [cytosol] + h2o [cytosol] + hyocholic acid-6glucuronide, hca-6g [cytosol] => proton [cytosol] + phosphate [cytosol] + adp c10h12n5o10p2 [cytosol] + hyocholic acid-6glucuronide, hca-6g [extracellular space]
   Genes: Abcc3 or Abcb11 or Abcc2 or Abcg2

117. xenobiotic transport
   umbelliferone; 7-hydroxy-2h-1-benzopyran-2-one [extracellular space] <=> umbelliferone; 7-hydroxy-2h-1-benzopyran-2-one [cytosol]

118. Glucuronidated bile acid excretion (HDCA-24G)
   atp c10h12n5o13p3 [cytosol] + h2o [cytosol] + hyodeoxycholic acid-24glucuronide, hdca-24g [cytosol] => proton [cytosol] + phosphate [cytosol] + adp c10h12n5o10p2 [cytosol] + hyodeoxycholic acid-24glucuronide, hdca-24g [extracellular space]
   Genes: Abcc3 or Abcb11 or Abcc2 or Abcg2

119. Glucuronidated Compound Transport (HDCA-24G)
   hyodeoxycholic acid-24glucuronide, hdca-24g [cytosol] <=> hyodeoxycholic acid-24glucuronide, hdca-24g [endoplasmic reticulum]

120. Glucuronidated bile acid excretion (HDCA-6G)
   atp c10h12n5o13p3 [cytosol] + h2o [cytosol] + hyodeoxycholic acid-6glucuronide, hdca-6g [cytosol] => proton [cytosol] + phosphate [cytosol] + adp c10h12n5o10p2 [cytosol] + hyodeoxycholic acid-6glucuronide, hdca-6g [extracellular space]
   Genes: Abcc3 or Abcb11 or Abcc2 or Abcg2

121. HMR 0317
   atp c10h12n5o13p3 [cytosol] + h2o [cytosol] + behenate, docosanoate [cytosol] => proton [cytosol] + phosphate [cytosol] + adp c10h12n5o10p2 [cytosol] + behenate, docosanoate [extracellular space]
   Genes: Abca1

122. HMR 0770
   d-glucosyl-n-acylsphingosine [cytosol] <=> d-glucosyl-n-acylsphingosine [extracellular space]
   Genes: Gltp

123. HMR 9191
   d-serine [extracellular space] => d-serine [cytosol]
   Genes: Slc7a10 or Slc3a2

124. D-Serine/Glutamine reversible exchange
   l-glutamine [cytosol] + d-serine [extracellular space] <=> d-serine [cytosol] + l-glutamine [extracellular space]
   Genes: Slc3a2 and Slc7a10

125. L-alanine/L-glutamine Na-dependent exchange (Gln-L in)
   l-alanine [cytosol] + sodium [extracellular space] + l-glutamine [extracellular space] => l-glutamine [cytosol] + sodium [cytosol] + l-alanine [extracellular space]
   Genes: Slc1a5

126. L-alanine/L-asparagine Na-dependent exchange (Ala-L in)
   l-asparagine [cytosol] + sodium [extracellular space] + l-alanine [extracellular space] => l-alanine [cytosol] + sodium [cytosol] + l-asparagine [extracellular space]
   Genes: Slc1a5

127. L-alanine/L-asparagine Na-dependent exchange (Asn-L in)
   l-alanine [cytosol] + sodium [extracellular space] + l-asparagine [extracellular space] => l-asparagine [cytosol] + sodium [cytosol] + l-alanine [extracellular space]
   Genes: Slc1a5

128. L-alanine/L-cysteine Na-dependent exchange (Ala-L in)
   l-cysteine [cytosol] + sodium [extracellular space] + l-alanine [extracellular space] => l-alanine [cytosol] + l-cysteine [extracellular space] + sodium [cytosol]
   Genes: Slc1a4 or Slc1a5

129. L-alanine/L-cysteine Na-dependent exchange (Cys-L in)
   l-alanine [cytosol] + l-cysteine [extracellular space] + sodium [extracellular space] => l-cysteine [cytosol] + sodium [cytosol] + l-alanine [extracellular space]
   Genes: Slc1a5

130. L-alanine/L-glutamine Na-dependent exchange (Ala-L in)
   l-glutamine [cytosol] + sodium [extracellular space] + l-alanine [extracellular space] => l-alanine [cytosol] + sodium [cytosol] + l-glutamine [extracellular space]
   Genes: Slc1a5

131. L-alanine/L-serine Na-dependent exchange (Ser-L in)
   l-alanine [cytosol] + sodium [extracellular space] + l-serine [extracellular space] => l-serine [cytosol] + sodium [cytosol] + l-alanine [extracellular space]
   Genes: Slc1a5

132. L-alanine/L-serine Na-dependent exchange (Ala-L in)
   l-serine [cytosol] + sodium [extracellular space] + l-alanine [extracellular space] => l-alanine [cytosol] + sodium [cytosol] + l-serine [extracellular space]
   Genes: Slc1a5

133. L-alanine/L-threonine Na-dependent exchange (Thr-L in)
   l-alanine [cytosol] + sodium [extracellular space] + l-threonine [extracellular space] => l-threonine [cytosol] + sodium [cytosol] + l-alanine [extracellular space]
   Genes: Slc1a5

134. Alanine-Sodium symporter
   sodium [extracellular space] + l-alanine [extracellular space] => l-alanine [cytosol] + sodium [cytosol]
   Genes: Slc38a1 or Slc38a2 or Slc38a4

135. Amino Acid-Polyamine-Organocation (APC) TCDB:2.A.3.8.1
   l-tryptophan [cytosol] + l-alanine [extracellular space] <=> l-alanine [cytosol] + l-tryptophan [extracellular space]
   Genes: Slc7a5

136. Amino Acid-Polyamine-Organocation (APC) TCDB:2.A.3.8.1
   l-tyrosine [cytosol] + l-alanine [extracellular space] <=> l-alanine [cytosol] + l-tyrosine [extracellular space]
   Genes: Slc7a5

137. Amino Acid-Polyamine-Organocation (APC) TCDB:2.A.3.8.1
   l-leucine [cytosol] + l-alanine [extracellular space] <=> l-alanine [cytosol] + l-leucine [extracellular space]
   Genes: Slc7a5

138. Amino Acid-Polyamine-Organocation (APC) TCDB:2.A.3.8.1
   l-proline [cytosol] + l-alanine [extracellular space] <=> l-alanine [cytosol] + l-proline [extracellular space]
   Genes: Slc7a5

139. Amino Acid-Polyamine-Organocation (APC) TCDB:2.A.3.8.1
   l-asparagine [cytosol] + l-alanine [extracellular space] <=> l-alanine [cytosol] + l-asparagine [extracellular space]
   Genes: Slc7a5

140. Amino Acid-Polyamine-Organocation (APC) TCDB:2.A.3.8.1
   l-homoserine [cytosol] + l-alanine [extracellular space] <=> l-alanine [cytosol] + l-homoserine [extracellular space]
   Genes: Slc7a5

141. Amino Acid-Polyamine-Organocation (APC) TCDB:2.A.3.8.1
   l-isoleucine [cytosol] + l-alanine [extracellular space] <=> l-alanine [cytosol] + l-isoleucine [extracellular space]
   Genes: Slc7a5

142. Y+LAT2 Utilized transport
   l-alanine [cytosol] + sodium [extracellular space] + l-methionine [extracellular space] => l-methionine [cytosol] + sodium [cytosol] + l-alanine [extracellular space]
   Genes: Slc7a6 and Slc3a2

143. L-alanine/L-threonine Na-dependent exchange (Ala-L in)
   l-threonine [cytosol] + sodium [extracellular space] + l-alanine [extracellular space] => l-alanine [cytosol] + sodium [cytosol] + l-threonine [extracellular space]
   Genes: Slc1a5

144. Y+LAT2 Utilized transport
   l-alanine [cytosol] + sodium [extracellular space] + l-tryptophan [extracellular space] => l-tryptophan [cytosol] + sodium [cytosol] + l-alanine [extracellular space]
   Genes: Slc7a6 and Slc3a2

145. Y+LAT2 Utilized transport
   l-methionine [cytosol] + sodium [extracellular space] + l-alanine [extracellular space] => l-alanine [cytosol] + sodium [cytosol] + l-methionine [extracellular space]
   Genes: Slc7a6 and Slc3a2

146. Y+LAT2 Utilized transport
   l-alanine [cytosol] + sodium [extracellular space] + l-phenylalanine [extracellular space] => l-phenylalanine [cytosol] + sodium [cytosol] + l-alanine [extracellular space]
   Genes: Slc7a6 and Slc3a2

147. Y+LAT2 Utilized transport
   l-tryptophan [cytosol] + sodium [extracellular space] + l-alanine [extracellular space] => l-alanine [cytosol] + sodium [cytosol] + l-tryptophan [extracellular space]
   Genes: Slc7a6 and Slc3a2

148. Y+LAT2 Utilized transport
   l-alanine [cytosol] + sodium [extracellular space] + l-tyrosine [extracellular space] => l-tyrosine [cytosol] + sodium [cytosol] + l-alanine [extracellular space]
   Genes: Slc7a6 and Slc3a2

149. Y+LAT2 Utilized transport
   l-phenylalanine [cytosol] + sodium [extracellular space] + l-alanine [extracellular space] => l-alanine [cytosol] + sodium [cytosol] + l-phenylalanine [extracellular space]
   Genes: Slc7a6 and Slc3a2

150. Y+LAT2 Utilized transport
   l-alanine [cytosol] + l-leucine [extracellular space] + sodium [extracellular space] => l-leucine [cytosol] + sodium [cytosol] + l-alanine [extracellular space]
   Genes: Slc7a6 and Slc3a2

151. Y+LAT2 Utilized transport
   l-tyrosine [cytosol] + sodium [extracellular space] + l-alanine [extracellular space] => l-alanine [cytosol] + sodium [cytosol] + l-tyrosine [extracellular space]
   Genes: Slc7a6 and Slc3a2

152. Y+LAT2 Utilized transport
   l-alanine [cytosol] + sodium [extracellular space] + l-proline [extracellular space] => l-proline [cytosol] + sodium [cytosol] + l-alanine [extracellular space]
   Genes: Slc7a6 and Slc3a2

153. Y+LAT2 Utilized transport
   l-leucine [cytosol] + sodium [extracellular space] + l-alanine [extracellular space] => l-alanine [cytosol] + l-leucine [extracellular space] + sodium [cytosol]
   Genes: Slc7a6 and Slc3a2

154. Y+LAT2 Utilized transport
   l-alanine [cytosol] + sodium [extracellular space] + l-valine [extracellular space] => l-valine [cytosol] + sodium [cytosol] + l-alanine [extracellular space]
   Genes: Slc7a6 and Slc3a2

155. Y+LAT2 Utilized transport
   l-proline [cytosol] + sodium [extracellular space] + l-alanine [extracellular space] => l-alanine [cytosol] + sodium [cytosol] + l-proline [extracellular space]
   Genes: Slc7a6 and Slc3a2

156. Y+LAT2 Utilized transport
   l-alanine [cytosol] + sodium [extracellular space] + l-homoserine [extracellular space] => l-homoserine [cytosol] + sodium [cytosol] + l-alanine [extracellular space]
   Genes: Slc7a6 and Slc3a2

157. Y+LAT2 Utilized transport
   l-valine [cytosol] + sodium [extracellular space] + l-alanine [extracellular space] => l-alanine [cytosol] + sodium [cytosol] + l-valine [extracellular space]
   Genes: Slc7a6 and Slc3a2

158. Y+LAT2 Utilized transport
   l-alanine [cytosol] + sodium [extracellular space] + l-isoleucine [extracellular space] => l-isoleucine [cytosol] + sodium [cytosol] + l-alanine [extracellular space]
   Genes: Slc7a6 and Slc3a2

159. Y+LAT2 Utilized transport
   l-homoserine [cytosol] + sodium [extracellular space] + l-alanine [extracellular space] => l-alanine [cytosol] + sodium [cytosol] + l-homoserine [extracellular space]
   Genes: Slc7a6 and Slc3a2

160. Amino Acid-Polyamine-Organocation (APC) TCDB:2.A.3.8.15
   l-alanine [cytosol] + l-lysinium(1+) [extracellular space] => l-lysinium(1+) [cytosol] + l-alanine [extracellular space]
   Genes: (Slc7a6 or Slc7a9) and Slc3a2

161. Y+LAT2 Utilized transport
   l-isoleucine [cytosol] + sodium [extracellular space] + l-alanine [extracellular space] => l-alanine [cytosol] + sodium [cytosol] + l-isoleucine [extracellular space]
   Genes: Slc7a6 and Slc3a2

162. Amino Acid-Polyamine-Organocation (APC) TCDB:2.A.3.8.15
   l-alanine [cytosol] + l-argininium(1+) [extracellular space] => l-argininium(1+) [cytosol] + l-alanine [extracellular space]
   Genes: (Slc7a6 or Slc7a9) and Slc3a2

163. Y+LAT2 Utilized transport
   l-lysinium(1+) [cytosol] + sodium [extracellular space] + l-alanine [extracellular space] => l-alanine [cytosol] + sodium [cytosol] + l-lysinium(1+) [extracellular space]
   Genes: Slc7a6 and Slc3a2

164. Amino Acid-Polyamine-Organocation (APC) TCDB:2.A.3.8.15
   l-alanine [cytosol] + l-histidine [extracellular space] => l-histidine [cytosol] + l-alanine [extracellular space]
   Genes: (Slc7a6 or Slc7a9) and Slc3a2

165. Y+LAT2 Utilized transport
   l-argininium(1+) [cytosol] + sodium [extracellular space] + l-alanine [extracellular space] => l-alanine [cytosol] + sodium [cytosol] + l-argininium(1+) [extracellular space]
   Genes: Slc7a6 and Slc3a2

166. Amino Acid-Polyamine-Organocation (APC) TCDB:2.A.3.8.15
   l-alanine [cytosol] + l-citrulline [extracellular space] => l-citrulline [cytosol] + l-alanine [extracellular space]
   Genes: (Slc7a6 or Slc7a9) and Slc3a2

Subsystem: TRANSPORT, EXTRACELLULAR